One subsystem of iSyn706 (extrevaro/CYANICA), a genome-scale metabolic model of an organism or community that the file does not name: 4 reactions.

reaction | equation | compartment | EC | gene rule | PMID
4-fumarylacetoacetate fumarylhydrolase | Fumarate + Acetoacetate <-> H2O + 4-Fumarylacetoacetate | cytoplasm | - | - | -
Homogentisate:oxygen 1,2-oxidoreductase (decyclizing) | O2 + Homogentisate -> 4-Maleylacetoacetate | cytoplasm | - | - | -
Gentisate:oxygen 1,2-oxidoreductase (decyclizing) | O2 + 2,5-Dihydroxybenzoate -> Maleylpyruvate | cytoplasm | - | - | -
3,4-dihydroxyphenylethyleneglycol:NAD+ oxidoreductase | NAD+ + 3,4-Dihydroxyphenylethyleneglycol <-> H+ + NADH + 3,4-Dihydroxymandelaldehyde | cytoplasm | - | - | -

Subsystem: Tyrosine metabolism